One subsystem of 568814.3 (emmamglass/Bacterial_Pathogens_GENRE_Database), a genome-scale metabolic model of Streptococcus suis BM407: 12 reactions and 18 genes.
The model file names no subsystems; reactions are grouped by the subsystem or pathway that their identifiers have in BiGG, VMH, KEGG or MetaCyc, so a group may be only a fragment of its pathway.
Identifiers like metz:METMT2_0518 are KEGG genes, often of other species, which seem to stand in for this genome's matching genes.

1. rxn07588, EC 2.1.1.-, 2.1.1.132
   S-Adenosyl-L-methionine + Cobalt-precorrin 6B ⇌ Cobalt-precorrin 7 + S-Adenosyl-homocysteine + H+  (cytosol)
   Genes: metz:METMT2_0518 or str:Sterm_1011 or metb:AW729_06750

2. S-Adenosyl-L-Methionine:Cobalt-Precorrin-5B (C1)-Methyltransferase, EC 2.1.1.195
   Cobalt-precorrin 5B + S-Adenosyl-L-methionine ⇌ Cobalt-precorrin 6 + S-Adenosyl-homocysteine + H+  (cytosol)
   Genes: fpr:FP2_02770 or pth:PTH_0951 or fpa:FPR_29210

3. CobT, EC 2.4.2.21
   Dimethylbenzimidazole + Nicotinate ribonucleotide ⇌ H+ + Niacin + alpha-Ribazole 5'-phosphate  (cytosol)
   Genes: bpsa:BBU_1201 or bpl:BURPS1106A_1037

4. alpha-ribazole 5-phosphate phosphatase, EC 3.1.3.73
   alpha-Ribazole 5'-phosphate + H2O → alpha-Ribazole + Phosphate  (cytosol)
   Genes: thep:DYI95_010310 or cig:E7741_09155 or bpro:PMF13cell1_03450

5. adenosylcobyric acid synthase (glutamine-hydrolysing), EC 6.3.5.10
   Adenosyl cobyrinate diamide + 4 H2O + 4 ATP + 4 L-Glutamine ⇌ Adenosylcobyric acid + 4 ADP + 4 Phosphate + 4 L-Glutamate + 4 H+  (cytosol)
   Genes: mwo:MWSIV6_1163

6. Glutamate--Trna Ligase, EC 6.1.1.17, 6.1.1.24
   tRNA-Glu + ATP + L-Glutamate ⇌ L-Glutamyl-tRNA-Glu + PPi + AMP + H+  (cytosol)
   Genes: ssb:SSUBM407_1885

7. Coproporphyrinogen-Iii:S-Adenosyl-L-Methionine Oxidoreductase(Decarboxylating), EC 1.3.98.3, 1.3.99.22
   CoproporphyrinogenIII + 2 S-Adenosyl-L-methionine ⇌ ProtoporphyrinogenIX + 2 5'-Deoxyadenosine + 2 CO2 + 2 L-Methionine  (cytosol)
   Genes: csr:Cspa_c34350 or bwh:A9C19_05950

8. Anaerobic Cobalt Chelatase, EC 4.99.1.3
   Co2+ + Sirohydrochlorin ⇌ Cobalt-precorrin 2 + 2 H+  (cytosol)
   Genes: kal:KALB_1452

9. rxn11667
   13(1)-Oxo-Mg-protoporphyrin IX 13-monomethyl ester + A ⇌ Divinylprotochlorophyllide + AH2  (cytosol)
   Genes: cyj:Cyan7822_3999

10. rxn11666
   13(1)-Hydroxy-Mg-protoporphyrin IX 13-monomethyl ester + A ⇌ 13(1)-Oxo-Mg-protoporphyrin IX 13-monomethyl ester + AH2  (cytosol)
   Genes: cyj:Cyan7822_3999

11. rxn11665
   Mg-Protoporphyrin IX 13-monomethyl ester + H2O + A ⇌ 13(1)-Hydroxy-Mg-protoporphyrin IX 13-monomethyl ester + AH2  (cytosol)
   Genes: cyj:Cyan7822_3999

12. Bilirubin beta-diglucuronide glucuronosohydrolase, EC 1.-.-.-
   Bilirubin-bisglucuronoside + 2 H2O + 3 AH2 ⇌ D-Urobilinogen + 2 beta-D-Glucuronic acid + 3 A  (cytosol)
   Genes: ssb:SSUBM407_0780

Subsystem: Porphyrin and chlorophyll metabolism